Glycine, serine and threonine metabolism in Gardnerella greenwoodii 101
Subsystem of 904144.3 (emmamglass/bacterialvaginosis_interactions), a genome-scale metabolic model of Gardnerella greenwoodii 101. It holds 11 reactions and 11 genes.
The model file names no subsystems; reactions are grouped by the subsystem or pathway that their identifiers have in BiGG, VMH, KEGG or MetaCyc, so a group may be only a fragment of its pathway.
Gene identifiers with a prefix, such as bph:Bphy_6284, appear to be sequence matches in KEGG and can belong to other species.

1. Creatine amidinohydrolase, EC 3.5.3.3
   Creatine + H2O => Urea + Sarcosine  (cytosol)
   Genes: bph:Bphy_6284

2. Aspartate Kinase, EC 2.7.2.4
   ATP + L-Aspartate <=> 4-Phospho-L-aspartate + ADP  (cytosol)
   Genes: blo:BL0493 or gvg:HMPREF0421_20042

3. Aspartate-Semialdehyde Dehydrogenase, EC 1.2.1.11
   NADPH + H+ + 4-Phospho-L-aspartate <=> L-Aspartate4-semialdehyde + NADP + Phosphate  (cytosol)
   Genes: kci:CKCE_0405 or gva:HMPREF0424_0130

4. Homoserine Dehydrogenase, EC 1.1.1.3
   NAD + L-Homoserine <=> NADH + H+ + L-Aspartate4-semialdehyde  (cytosol)
   Genes: gva:HMPREF0424_1231

5. Homoserine Dehydrogenase, EC 1.1.1.3
   NADP + L-Homoserine <=> NADPH + H+ + L-Aspartate4-semialdehyde  (cytosol)
   Genes: gva:HMPREF0424_1231

6. L-O-Phosphoserine phosphohydrolase, EC 3.1.3.3
   phosphoserine + H2O => Phosphate + L-Serine  (cytosol)
   Genes: gva:HMPREF0424_0898

7. 5,10-Methylenetetrahydrofolate:glycine hydroxymethyltransferase, EC 2.1.2.1
   L-Serine + Tetrahydrofolate <=> Glycine + H2O + 5-10-Methylenetetrahydrofolate  (cytosol)
   Genes: emt:CPZ25_004365

8. L-Serine Ammonia-Lyase, EC 4.2.1.13, 4.3.1.17, 4.3.1.19
   L-Serine => NH3 + Pyruvate  (cytosol)
   Genes: gva:HMPREF0424_0569

9. L-Serine Hydro-Lyase [Adding 1-C-(Indol-3-Yl)Glycerol 3-Phosphate; L-Tryptophan And Glyceraldehyde-3-Phosphate-Forming], EC 4.2.1.20
   L-Serine + Indoleglycerol phosphate <=> H2O + L-Tryptophan + Glyceraldehyde3-phosphate  (cytosol)

10. ATP:L-homoserine O-phosphotransferase, EC 2.7.1.39
   L-Homoserine + ATP => O-Phospho-L-homoserine + ADP + H+  (cytosol)
   Genes: gva:HMPREF0424_1230

11. O-Phospho-L-homoserine phospho-lyase (adding water), EC 4.2.3.1, 4.2.99.2
   H2O + O-Phospho-L-homoserine => L-Threonine + Phosphate  (cytosol)
   Genes: gva:HMPREF0424_1019

Genes: bph:Bphy_6284, emt:CPZ25_004365, gva:HMPREF0424_0569, blo:BL0493, gvg:HMPREF0421_20042, gva:HMPREF0424_0898, gva:HMPREF0424_1230, kci:CKCE_0405, gva:HMPREF0424_0130, gva:HMPREF0424_1019, gva:HMPREF0424_1231